# Cardiolipin Biosynthesis CL(14:0/22:5(4Z,7Z,10Z,13Z,16Z)/18:1(9Z)/22:6(4Z,7Z,10Z,13Z,16Z,19Z)) (SMP0202513)

Organism: Homo sapiens
Category: Metabolic

## Summary
Cardiolipin (CL) is an important component of the inner mitochondrial membrane where it constitutes about 20% of the total lipid composition. It is essential for the optimal function of numerous enzymes that are involved in mitochondrial energy metabolism (Wikipedia). Cardiolipin biosynthesis occurs mainly in the mitochondria, but there also exists an alternative synthesis route for CDP-diacylglycerol that takes place in the endoplasmic reticulum. This second route may supplement this pathway. All membrane-localized enzymes are coloured dark green in the image. First, dihydroxyacetone phosphate (or glycerone phosphate) from glycolysis is used by the cytosolic enzyme glycerol-3-phosphate dehydrogenase [NAD(+)] to synthesize sn-glycerol 3-phosphate. Second, the mitochondrial outer membrane enzyme glycerol-3-phosphate acyltransferase esterifies an acyl-group to the sn-1 position of sn-glycerol 3-phosphate to form 1-acyl-sn-glycerol 3-phosphate (lysophosphatidic acid or LPA). Third, the enzyme 1-acyl-sn-glycerol-3-phosphate acyltransferase converts LPA into phosphatidic acid (PA or 1,2-diacyl-sn-glycerol 3-phosphate) by esterifying an acyl-group to the sn-2 position of the glycerol backbone. PA is then transferred to the inner mitochondrial membrane to continue cardiolipin synthesis. Fourth, magnesium-dependent phosphatidate cytidylyltransferase catalyzes the conversion of PA into CDP-diacylglycerol. Fifth, CDP-diacylglycerol--glycerol-3-phosphate 3-phosphatidyltransferase synthesizes phosphatidylglycerophosphate (PGP). Sixth, phosphatidylglycerophosphatase and protein-tyrosine phosphatase dephosphorylates PGP to form phosphatidylglycerol (PG). Last, cardiolipin synthase catalyzes the synthesis of cardiolipin by transferring a phosphatidyl group from a second CDP-diacylglycerol to PG. It requires a divalent metal cation cofactor.

## Reactions among these elements
1. Dihydroxyacetone phosphate + NADH => Glycerol 3-phosphate + NAD; catalyst: Glycerol-3-phosphate dehydrogenase [NAD(+)], cytoplasmic (GPD1)
2. Tetradecanoyl-CoA  + Glycerol 3-phosphate => Coenzyme A + LysoPA(14:0/0:0); catalyst: Glycerol-3-phosphate acyltransferase (GPAM), glycerol-3-phosphate acyltransferase
3. LysoPA(14:0/0:0) + Osbondoyl-CoA => Coenzyme A + PA(14:0/22:5(4Z,7Z,10Z,13Z,16Z)); catalyst: 1-Acyl-sn-glycerol-3-phosphate acyltransferase epsilon

## Proteins
Glycerol-3-phosphate dehydrogenase [NAD(+)], cytoplasmic (GPD1, P21695); 1-Acyl-sn-glycerol-3-phosphate acyltransferase epsilon (AGPAT5, Q9NUQ2); Phosphatidate cytidylyltransferase 2 (CDS2, O95674); CDP-diacylglycerol--glycerol-3-phosphate 3-phosphatidyltransferase, mitochondrial (PGS1, Q32NB8); Phosphatidylglycerophosphatase and protein-tyrosine phosphatase 1 (PTPMT1, Q8WUK0); Cardiolipin synthase (CRLS1, Q9UJA2); Glycerol-3-phosphate acyltransferase

## Genes in the diagram
GPAM

## Metabolites
CDP-DG(18:1(9Z)/22:6(4Z,7Z,10Z,13Z,16Z,19Z)); Coenzyme A; Cytidine monophosphate; Cytidine triphosphate; Dihydroxyacetone phosphate; Glycerol 3-phosphate; Hydrogen Ion; LysoPA(14:0/0:0); NAD; NADH; Osbondoyl-CoA; PA(14:0/22:5(4Z,7Z,10Z,13Z,16Z)); PG(16:0/16:0); Phosphate; Pyrophosphate; Tetradecanoyl-CoA ; Water

## References
PMID 16678169, PMID 21173190, PMID 22409430, PMID 16460752, PMID 24549054, PMID 7772607, PMID 14702039, PMID 17974005